166501.0 (lanl/friendlyNets): Citrate cycle (TCA cycle)
Organism: Thermobaculum terrenum
10 reactions and 10 genes.
The model file names no subsystems; reactions are grouped by the subsystem or pathway that their identifiers have in BiGG, VMH, KEGG or MetaCyc, so a group may be only a fragment of its pathway.

1. (S)-malate:NAD+ oxidoreductase, EC 1.1.1.299, 1.1.1.37
   L-Malate + NAD ⇌ NADH + Oxaloacetate + H+  (cytosol)
   Genes: ACZ41332.1

2. acetyl-CoA:oxaloacetate C-acetyltransferase (thioester-hydrolysing), EC 2.3.3.1, 2.3.3.16, 2.3.3.3
   H2O + Acetyl-CoA + Oxaloacetate → CoA + H+ + Citrate  (cytosol)
   Genes: ACZ42097.1

3. citrate hydro-lyase (cis-aconitate-forming), EC 4.2.1.3, 4.2.1.4
   Citrate ⇌ H2O + cis-Aconitate  (cytosol)
   Genes: ACZ42132.1

4. isocitrate hydro-lyase (cis-aconitate-forming), EC 4.2.1.3
   Isocitrate ⇌ cis-Aconitate + H2O  (cytosol)
   Genes: ACZ42132.1

5. Succinate:CoA ligase (ADP-forming), EC 6.2.1.5
   ATP + CoA + Succinate → ADP + Phosphate + Succinyl-CoA  (cytosol)
   Genes: ACZ41210.1 and ACZ41211.1

6. succinyl-CoA:enzyme N6-(dihydrolipoyl)lysine S-succinyltransferase, EC 2.3.1.61
   Succinyl-CoA + Dihydrolipoamide ⇌ CoA + S-Succinyldihydrolipoamide  (cytosol)
   Genes: ACZ41254.1

7. 3-Carboxy-1-hydroxypropyl-ThPP:lipoamde, EC 1.2.4.2
   3-Carboxy-1-hydroxypropyl-ThPP + Lipoamide ⇌ S-Succinyldihydrolipoamide + TPP  (cytosol)
   Genes: ACZ41255.1

8. 2-Oxoglutarate:Thiamin diphosphate 2-oxidoreductase(decarboxylating, EC 1.2.4.2
   2-Oxoglutarate + TPP + H+ → CO2 + 3-Carboxy-1-hydroxypropyl-ThPP  (cytosol)
   Genes: ACZ41255.1

9. (S)-malate hydro-lyase (fumarate-forming), EC 4.2.1.2
   L-Malate ⇌ H2O + Fumarate  (cytosol)
   Genes: ACZ41343.1

10. 2-oxoglutarate:ferredoxin oxidoreductase (decarboxylating), EC 1.2.7.3
   CoA + 2-Oxoglutarate + 2 Oxidizedferredoxin → CO2 + H+ + Succinyl-CoA + 2 Reducedferredoxin  (cytosol)
   Genes: ACZ41256.1 or ACZ41256.1 or ACZ41257.1

Genes: ACZ41255.1, ACZ41254.1, ACZ41332.1, ACZ41210.1, ACZ41211.1, ACZ41343.1, ACZ42132.1, ACZ42097.1, ACZ41256.1, ACZ41257.1